One subsystem of AGORA2 Staphylococcus aureus subsp aureus 21195, a genome-scale metabolic model of Staphylococcus aureus subsp aureus 21195, version 2.01: 3 reactions and 1 gene.

- H2O + 1D-myo-inositol 1-phosphate(2-) -> myo-inositol + phosphate in the cytosol. Myo-Inositol 1-Phosphatase (EC 3.1.3.25), encoded by SA21195_RS14515.
- H2O + 1D-myo-inositol 3-phosphate(2-) -> myo-inositol + phosphate in the cytosol. Myo-Inositol 3-Phosphatase (EC 3.1.3.25), encoded by SA21195_RS14515.
- H2O + 1D-myo-inositol 4-phosphate(2-) -> myo-inositol + phosphate in the cytosol. Myo-Inositol 4-Phosphatase (EC 3.1.3.25), encoded by SA21195_RS14515.

Subsystem: Inositol phosphate metabolism